One subsystem of Path2Models BMID000000141146, a genome-scale metabolic model of Mycoplasma fermentans (strain JER): 14 reactions and 6 genes.
The model assigns no subsystems; reactions are grouped by the KEGG pathway of their KEGG reaction, so a group may be only a fragment of its pathway. Arrows are two-way because the pipeline did not curate directions.

reaction | equation | compartment | EC | gene rule | PMID
(S)-malate:NAD+ oxidoreductase | H(+) + NADH(2-) + oxaloacetate ⇌ NAD(+) + (S)-malate | intracellular | 1.1.1.299, 1.1.1.37, 1.1.1.38 | - | -
(S)-malate hydro-lyase (fumarate-forming) | H2O + fumarate(2-) ⇌ (S)-malate | intracellular | 4.2.1.2 | - | -
enzyme N6-(dihydrolipoyl)lysine:NAD+ oxidoreductase | H(+) + NADH(2-) + Enzyme N6-(lipoyl)lysine ⇌ dihydrolipoylprotein + NAD(+) | intracellular | 1.8.1.4 | MFE_06870 or MFE_06880 or MFE_06890 or MFE_06900 | -
acetyl-CoA:enzyme N6-(dihydrolipoyl)lysine S-acetyltransferase | dihydrolipoylprotein + acetyl-CoA(4-) ⇌ CoA + [Dihydrolipoyllysine-residue acetyltransferase] S-acetyldihydrolipoyllysine | intracellular | 2.3.1.12 | MFE_06880 or MFE_06870 or MFE_06890 or MFE_06900 | -
R03270 | H(+) + [Dihydrolipoyllysine-residue acetyltransferase] S-acetyldihydrolipoyllysine + Thiamine diphosphate ⇌ 2-Hydroxyethyl-ThPP + Enzyme N6-(lipoyl)lysine | intracellular | 1.2.4.1 | MFE_06890 or MFE_06900 or MFE_06870 or MFE_06880 | -
pyruvate:thiamin diphosphate acetaldehydetransferase (decarboxylating) | H(+) + H(+) + pyruvate + Thiamine diphosphate ⇌ CO(2) + 2-Hydroxyethyl-ThPP | intracellular | 1.2.4.1, 2.2.1.6, 4.1.1.1 | MFE_06890 or MFE_06900 or MFE_06870 or MFE_06880 or MetaCyc_GI6C_686_MONOMER or MetaCyc_GI6C_687_MONOMER | -
pyruvate:ferredoxin 2-oxidoreductase (CoA-acetylating) | H(+) + CO(2) + reduced ferredoxin + acetyl-CoA(4-) ⇌ CoA + oxidized ferredoxin + pyruvate | intracellular | 1.2.7.-, 1.2.7.1 | MFE_06870 or MFE_06880 or MFE_06890 or MFE_06900 | -
2-oxoglutarate:ferredoxin oxidoreductase (decarboxylating) | 2 H(+) + CO(2) + 2 reduced ferredoxin + succinyl-CoA(5-) ⇌ CoA + 2 oxidized ferredoxin + 2-oxoglutarate | intracellular | 1.2.7.3 | MFE_06870 | -
R00621 | 2 H(+) + 2-oxoglutarate + Thiamine diphosphate ⇌ CO(2) + 3-Carboxy-1-hydroxypropyl-ThPP | intracellular | 1.2.4.2 | MFE_06870 | -
R03316 | [Dihydrolipoyllysine-residue succinyltransferase] S-succinyldihydrolipoyllysine + Thiamine diphosphate ⇌ 3-Carboxy-1-hydroxypropyl-ThPP + Enzyme N6-(lipoyl)lysine | intracellular | 1.2.4.2 | MFE_06870 | -
oxalosuccinate carboxy-lyase (2-oxoglutarate-forming) | H(+) + oxalatosuccinate(3-) ⇌ CO(2) + 2-oxoglutarate | intracellular | 1.1.1.41, 1.1.1.42, 4.1.1.- | - | -
succinyl-CoA:enzyme N6-(dihydrolipoyl)lysine S-succinyltransferase | dihydrolipoylprotein + succinyl-CoA(5-) ⇌ CoA + [Dihydrolipoyllysine-residue succinyltransferase] S-succinyldihydrolipoyllysine | intracellular | 2.3.1.61 | MFE_06870 | -
citrate hydro-lyase (cis-aconitate-forming) | H2O + cis-aconitate(3-) ⇌ citrate | intracellular | 4.2.1.3, 4.2.1.4 | - | -
acetyl-CoA:oxaloacetate C-acetyltransferase (thioester-hydrolysing) | H2O + acetyl-CoA(4-) + oxaloacetate ⇌ H(+) + CoA + citrate | intracellular | 2.3.3.1, 2.3.3.3, 4.1.3.7 | - | -

Subsystem: Citrate cycle (TCA cycle)